# ABC transporters - Enterococcus faecalis 62
KEGG pathway efl02010
Organism: Enterococcus faecalis 62 (Prokaryotes > Bacteria > Bacilli > Enterococcus)
Genes are placed on KEGG's reference pathway by orthology. The organism may not use every step.
Class: Environmental Information Processing > Membrane transport

The ATP-binding cassette (ABC) transporters form one of the largest known protein families, and are widespread in bacteria, archaea, and eukaryotes. They couple ATP hydrolysis to active transport of a wide variety of substrates such as ions, sugars, lipids, sterols, peptides, proteins, and drugs. The structure of a prokaryotic ABC transporter usually consists of three components; typically two integral membrane proteins each having six transmembrane segments, two peripheral proteins that bind and hydrolyze ATP, and a periplasmic (or lipoprotein) substrate-binding protein. Many of the genes for the three components form operons as in fact observed in many bacterial and archaeal genomes. On the other hand, in a typical eukaryotic ABC transporter, the membrane spanning protein and the ATP-binding protein are fused, forming a multi-domain protein with the membrane-spanning domain (MSD) and the nucleotide-binding domain (NBD).

Interactions and regulation (reference wiring, genes placed by orthology)
* Orthophosphate is linked to the complex of pstB_2/pstB_1 + pstA + pstC + pstS/EF62_2081 [pstS] (relation type not given).
* L-Glutamine is linked to the complex of EF62_1144 [glnQ] + EF62_1145 [glnH] (relation type not given).
* Orthophosphoric monoester is linked to the complex of phnC + pnhE2/phnE + phnD (relation type not given).
* Teichoic acid is linked to the complex of epaM + epaL (relation type not given).
* L-Aspartate/L-Glutamate/L-Glutamine is linked to the complex of EF62_1570 [peb1A] + EF62_1568 [peb1B]/EF62_1569 [peb1B] + EF62_1571 [peb1C] (relation type not given).
* Spermidine/Putrescine is linked to the complex of EF62_2813 [potA] + EF62_2812 [potB] + EF62_2811 [potC] + EF62_2810 [potD] (relation type not given).
* Molybdate is linked to the complex of EF62_1851 [modC] + modB + modA (relation type not given).
* Bacitracin is linked to the complex of EF62_2904 [bceA] + EF62_2903 [bceB] (relation type not given).
* L-Arginine/L-Lysine/L-Histidine is linked to the complex of EF62_1267 [artQ] + EF62_1266 [artR] (relation type not given).
* Maltose/Maltodextrin is linked to EF62_0014 [msmX]/EF62_1311 [msmX] (relation type not given).
* Betaine/Choline/L-Proline is linked to the complex of opuaA + EF62_2803 [proW] (relation type not given).
* Betaine/Choline/L-Proline is linked to the complex of opucA/EF62_1046 [opuA] + EF62_1238 [opuBD]/EF62_1240 [opuBD] + EF62_1047 [opuC]/EF62_1239 [opuC] (relation type not given).
* Galactose oligosaccharide/Cyclomaltodextrin/Maltodextrin is linked to the complex of EF62_0014 [msmX]/EF62_1311 [msmX] + malG + malF + malX (relation type not given).
* L-Lysine is linked to the complex of EF62_0615 [lysY] + EF62_0616 [lysX1] (relation type not given).
* Melibiose/Raffinose/Isomaltotriose is linked to EF62_0014 [msmX]/EF62_1311 [msmX] (relation type not given).
* Mannitol/D-Sorbitol is linked to EF62_0014 [msmX]/EF62_1311 [msmX] (relation type not given).
* D-Methionine is linked to the complex of EF62_0268 [metN]/EF62_2444 [metN]/EF62_2707 [metN] + metI/EF62_0267 [metI]/EF62_2443 [metI] + EF62_0266 [metQ]/EF62_2442 [metQ]/EF62_2705 [metQ] (relation type not given).
* Sucrose/Maltose/alpha,alpha-Trehalose is linked to EF62_0014 [msmX]/EF62_1311 [msmX] (relation type not given).
* Aldotetraouronic acid is linked to the complex of EF62_1677 [lplC]/EF62_2516 [lplC] + EF62_1676 [lplB]/EF62_2517 [lplB] + EF62_1678 [lplA]/EF62_2515 [lplA] (relation type not given).
* Oligopeptide is linked to the complex of oppF + oppD + dppC + oppB + prgZ_2 group (prgZ_2, prgZ_1, prgZ, EF62_0118 [oppA], EF62_0155 [oppA], EF62_0962 [oppA], EF62_1190 [oppA], EF62_1514 [oppA], EF62_1892 [oppA], EF62_2164 [oppA], EF62_2879 [oppA]) (relation type not given).
* Cellobiose is linked to EF62_0014 [msmX]/EF62_1311 [msmX] (relation type not given).
* alpha-1,5-L-Arabinobiose/alpha-1,5-L-Arabinotriose/alpha-1,5-L-Arabinotetraose is linked to EF62_0014 [msmX]/EF62_1311 [msmX] (relation type not given).
* Chitobiose is linked to EF62_0014 [msmX]/EF62_1311 [msmX] (relation type not given).
* Manganese is linked to the complex of efaA + efaB + efaC (relation type not given).
* D-Glucose/D-Mannose is linked to EF62_0014 [msmX]/EF62_1311 [msmX] (relation type not given).
* Adenosine/Inosine/Uridine is linked to the complex of rnsB/EF62_0548 [bmpA] + rnsD + rnsA + rnsC (relation type not given).
* Zinc cation is linked to the complex of EF62_0443 [znuC] + EF62_0444 [znuB] + EF62_0274 [znuA]/EF62_0442 [znuA] (relation type not given).
* Manganese/Zinc cation is linked to the complex of EF62_0965 [psaB] + EF62_0966 [psaC] + EF62_0967 [psaA] (relation type not given).
* Biotin is linked to EF62_0147 [bioY] (relation type not given).
* Biotin is linked to the complex of cbiQ group (cbiQ, EF62_0970 [ecfT], EF62_2452 [ecfT], EF62_2920 [ecfT]) + cbiO_1 + EF62_0147 [bioY] + cbiO_2 (relation type not given).

Genes
* modA (EF62_1849): molybdate ABC transporter, periplasmic molybdate-binding protein [K02020]
* modB (EF62_1850): molybdate ABC transporter, permease protein [K02018]
* EF62_1851: ABC transporter family protein [K02017; EC 7.3.2.5]
* EF62_2810: Spermidine/putrescine ABC transporter, substrate binding protein [K11069]
* EF62_2811: spermidine/putrescine ABC transporter, permease protein [K11070]
* EF62_2812: ABC-type spermidine/putrescine transport system, permease component I [K11071]
* EF62_2813: polyamine ABC transporter, ATP-binding family protein [K11072; EC 7.6.2.11]
* EF62_2803: betaine ABC transporter permease and substrate binding protein [K02001, K02002]
* opuaA (EF62_2802): glycine betaine transport ATP-binding protein OpuAA [K02000; EC 7.6.2.9]
* EF62_1047: substrate binding domain of ABC-type glycine betaine transport system family protein [K05845]
* EF62_1239: glycine betaine/carnitine/choline transport protein OpuC [K05845]
* EF62_1238: glycine betaine/carnitine/choline transport system permease protein OpuD [K05846]
* EF62_1240: glycine betaine/carnitine/choline transport protein OpuB [K05846]
* EF62_1046: choline transport ATP-binding protein opuBA domain protein [K05847; EC 7.6.2.9]
* opucA (EF62_1241): glycine betaine/carnitine/choline transport ATP-binding protein OpuA [K05847; EC 7.6.2.9]
* EF62_0014: ABC transporter family protein [K10112; EC 7.5.2.-]
* EF62_1311: multiple sugar-binding transport ATP-binding protein msmK [K10112; EC 7.5.2.-]
* malX (EF62_1798): Maltose/Maltotriose/maltodextrin ABC-transporter, MalX subunit [K15770]
* malF (EF62_1797): Maltose/maltodextrin ABC transporter, permease protein MalF [K15771]
* malG (EF62_1796): Maltose/maltodextrin ABC transporter, MalG permease [K15772]
* EF62_1678: bacterial extracellular solute-binding family protein [K17318]
* EF62_2515: bacterial extracellular solute-binding family protein [K17318]
* EF62_1676: Aldouronate transporter, LplB-like protein [K17319]
* EF62_2517: putative sugar-binding transport protein [K17319]
* EF62_1677: ABC transporter, permease protein [K17320]
* EF62_2516: sugar transport system permease protein [K17320]
* EF62_0548: basic membrane family protein [K07335]
* rnsB (EF62_0549): ribonucleoside ABC transporter family protein [K07335]
* rnsC (EF62_0551): ribonucleoside ABC transporter family protein [K23535]
* rnsD (EF62_0552): ribonucleoside ABC transporter family protein [K23536]
* rnsA (EF62_0550): ribonucleoside ABC transporter family protein [K23537]
* EF62_0047: ribose transport protein rbsD [K06726; EC 5.4.99.62]
* EF62_2081: phosphate ABC transporter, phosphate-binding protein [K02040]
* pstS (EF62_2134): phosphate binding family protein [K02040]
* pstC (EF62_2133): phosphate ABC transporter, permease protein PstC [K02037]
* pstA (EF62_2132): phosphate ABC transporter, permease protein PstA [K02038]
* pstB_2 (EF62_2130): phosphate ABC transporter, ATP-binding protein [K02036; EC 7.3.2.1]
* pstB_1 (EF62_2131): phosphate ABC transporter, ATP-binding protein [K02036; EC 7.3.2.1]
* phnD (EF62_1988): phosphate/phosphite/phosphonate ABC transporter, periplasmic binding family protein [K02044]
* pnhE2 (EF62_1985): phosphonate ABC transporter, inner membrane subunit [K02042]
* phnE (EF62_1986): phosphonate ABC transporter, permease protein PhnE [K02042]
* phnC (EF62_1987): phosphonate ABC transporter, ATP-binding protein [K02041; EC 7.3.2.2]
* EF62_1145: ABC-type amino acid transport/signal transduction system [K10036, K10037]
* EF62_1144: glutamine transport ATP-binding protein GlnQ [K10038; EC 7.4.2.1]
* EF62_1570: amino acid ABC transporter, amino acid-binding protein [K10039]
* EF62_1568: ABC transporter, permease protein [K10040]
* EF62_1569: amino acid ABC transporter, permease protein [K10040]
* EF62_1571: amino acid ABC transporter, ATP-binding protein [K10041; EC 7.4.2.1]
* EF62_1267: his/Glu/Gln/Arg/opine amino ABC transporter [K17077, K23059]
* EF62_1266: ABC transporter family protein [K23060; EC 7.4.2.1]
* EF62_0616: amino acid permease ABC transporter protein [K17073]
* EF62_0615: ABC transporter family protein [K17076]
* EF62_0266: NLPA lipofamily protein [K02073]
* EF62_2442: D-methionine-binding lipoprotein MetQ [K02073]
* EF62_2705: pheromone cOB1 precursor/lipoprotein YaeC family protein [K02073]
* EF62_0267: ABC-type metal ion transport system, permease component [K02072]
* EF62_2443: ABC transporter inner membrane component family protein [K02072]
* metI (EF62_2706): Putative D-methionine transport system permease protein MetI [K02072]
* EF62_0268: ABC superfamily ATP binding cassette transporter, ABC protein [K02071]
* EF62_2444: Methionine import ATP-binding protein MetN [K02071]
* EF62_2707: ABC transporter family protein [K02071]
* EF62_0118: prgZ like oligo peptide binding transport protein [K15580]
* EF62_0155: bacterial extracellular solute-binding protein, family 5 [K15580]
* prgZ_2 (EF62_0448): pheromone binding protein, putative [K15580]
* EF62_0962: pheromone binding domain protein [K15580]
* EF62_1190: bacterial extracellular solute-binding protein, family 5 [K15580]
* prgZ_1 (EF62_1280): PrgZ type ABC peptide transporter/peptide-binding protein [K15580]
* EF62_1514: OppA oligo peptide ABC-transporter, putative pheromone binding protein [K15580]
* EF62_1892: pheromone binding protein [K15580]
* EF62_2164: pheromone binding protein [K15580]
* EF62_2879: Oligopeptide ABC transporter, substrate binding protein [K15580]
* prgZ (EF62_pB0002): oligopeptide conjugation pheromone transporter [K15580]
* prgZ (EF62_pC0007): oligopeptide conjugation pheromone transporter [K15580]
* oppB (EF62_1282): oligopeptide transport system permease protein oppB [K15581]
* dppC (EF62_1283): dipeptide transport system permease protein dppC [K15582]
* oppD (EF62_1284): oligopeptide transport ATP-binding protein oppD [K15583]
* oppF (EF62_1285): oligopeptide transport ATP-binding protein oppF [K10823]
* efaC (EF62_2438): manganese/zinc transport system ATP-binding protein [K19975]
* efaB (EF62_2437): manganese/zinc transport system ATP-binding protein [K19976]
* efaA (EF62_2436): manganese/zinc transport system ATP-binding protein [K19973; EC 7.2.2.5]
* EF62_0274: zinc-binding lipoprotein adcA [K09815]
* EF62_0442: zinc-binding lipoprotein adcA domain protein [K09815]
* EF62_0444: zinc uptake system membrane protein znuB [K09816]
* EF62_0443: zinc uptake system ATP-binding protein zurA [K09817; EC 7.2.2.20]
* EF62_0967: manganese ABC transporter substrate-binding lipoprotein [K19971]
* EF62_0966: manganese transport system membrane spanning domain protein [K19972]
* EF62_0965: manganese transport system ATP-binding domain protein [K10830; EC 7.2.2.5]
* EF62_0147: transmembranal protein BioY-like protein [K03523]
* cbiQ (EF62_0609): putative cobalt/thiamine transport family protein [K16785]
* EF62_0970: cobalt transport family protein [K16785]
* EF62_2452: putative methionine precursor/uptake ABC transporter, MtsV [K16785]
* EF62_2920: cobalt transport family protein [K16785]
* cbiO_1 (EF62_0607): putative cobalt/thiamine import ATP-binding protein, CbiO family protein [K16786; EC 7.-.-.-]
* cbiO_2 (EF62_0608): putative cobalt/thiamine import ATP-binding protein, CbiO family protein [K16787; EC 7.-.-.-]
* epaL (EF62_2482): Teichoic acid export type ABC transporter family protein [K09692]
* epaM (EF62_2481): Teichoic acid export ABC transporter family protein [K09693; EC 7.5.2.4]
* EF62_2903: ABC transporter permease protein [K11632]
* EF62_2904: ABC transporter, ATP-binding protein, BceA-like protein [K11631]
* EF62_2135: cell division protein FtsX-like protein [K09811]
* ftsE (EF62_2136): cell division ATP-binding protein FtsE [K09812]
* EF62_0973: ABC transporter family protein [K14698; EC 7.-.-.-]
* EF62_0974: ABC transporter family protein [K14699; EC 7.-.-.-]
* EF62_1970: ABC transporter transmembrane region family protein [K18889]
* EF62_2108: Xenobiotic-transporting ATPase [K18889]
* EF62_1971: ABC transporter transmembrane region family protein [K18890]
* EF62_2107: Xenobiotic resistance ABC transporter, transmembrane protein [K18890]
* EF62_1171: ABC transporter transmembrane region family protein [K18891]
* EF62_1172: ABC transporter transmembrane region family protein [K18892]
* EF62_0028: ABC transporter transmembrane subunit [K18887]
* EF62_1315: ABC transporter transmembrane region family protein [K18887]
* EF62_2521: ABC transporter transmembrane region family protein [K18887]
* EF62_2761: ABC transporter permease protein [K18887]
* EF62_0027: ABC transporter transmembrane subunit [K18888]
* EF62_1314: ABC transporter transmembrane region family protein [K18888]
* EF62_2522: ABC-type multidrug/protein/lipid transport system, ATPase [K18888]
* EF62_2760: ABC transporter transmembrane region family protein [K18888]
* EF62_pC0024: ABC-type bacteriocin transporter [K20344]
* cydD (EF62_2420): ABC transporter, cysteine exporter CydDC family protein, CydD subunit [K16012]
* cydC (EF62_2421): ABC transporter, cysteine exporter CydDC family protein, CydC subunit [K16013]
* EF62_1864: ABCF_EF-3 Elongation factor 3 family protein [K18231]
* EF62_2874: ABC transporter family protein [K19350]
